Benzoate degradation - Lysobacter enzymogenes C3
KEGG pathway lez00362
Organism: Lysobacter enzymogenes C3 (Prokaryotes > Bacteria > other Gammaproteobacteria > Lysobacter)
Projected from a reference pathway through KEGG orthologs, so not all of it need apply to this organism.
Class: Metabolism > Xenobiotics biodegradation and metabolism

## Reactions
2-Oxo-2,3-dihydrofuran-5-acetate => 3-Oxoadipate. 2-Oxo-2,3-dihydrofuran-5-acetate + H2O <=> 3-Oxoadipate (R02991, EC 3.1.1.24). Catalysed by 3-oxoadipate enol-lactonase: pcaD (GLE_0651).
2-Hydroxymuconate semialdehyde => 2-Hydroxymuconate. 2-Hydroxymuconate semialdehyde + NAD+ + H2O <=> 2-Hydroxymuconate + NADH + H+ (R02762, EC 1.2.1.85). Catalysed by aminomuconate-semialdehyde/2-hydroxymuconate-6-semialdehyde dehydrogenase: GLE_2672.
2-Hydroxymuconate <=> gamma-Oxalocrotonate (R03966, EC 5.3.2.6). Catalysed by 4-oxalocrotonate tautomerase: xylH (GLE_4908).
3-Oxoadipyl-CoA => Succinyl-CoA + Acetyl-CoA. Succinyl-CoA + Acetyl-CoA <=> CoA + 3-Oxoadipyl-CoA (R00829, EC 2.3.1.16). Catalysed by acetyl-CoA acyltransferase: GLE_2914.
3-Hydroxypimeloyl-CoA => 3-Oxopimeloyl-CoA. 3-Hydroxypimeloyl-CoA + NAD+ <=> 3-Oxopimeloyl-CoA + NADH + H+ (R05305, EC 1.1.1.35). Catalysed by 3-hydroxyacyl-CoA dehydrogenase / enoyl-CoA hydratase / 3-hydroxybutyryl-CoA epimerase: fadJ (GLE_1702); 3-hydroxyacyl-CoA dehydrogenase: fadB (GLE_2913).
3-Oxopimeloyl-CoA => Glutaryl-CoA. 3-Oxopimeloyl-CoA + CoA <=> Glutaryl-CoA + Acetyl-CoA (R05586, EC 2.3.1.16). Catalysed by acetyl-CoA acyltransferase: GLE_2914.
Glutaryl-CoA => Crotonoyl-CoA. Glutaryl-CoA + Electron-transferring flavoprotein <=> Crotonoyl-CoA + Reduced electron-transferring flavoprotein + CO2 (R02488, EC 1.3.8.6). Catalysed by glutaryl-CoA dehydrogenase: GLE_3055.
Crotonoyl-CoA => (S)-3-Hydroxybutanoyl-CoA. (S)-3-Hydroxybutanoyl-CoA <=> Crotonoyl-CoA + H2O (R03026, EC 4.2.1.17). Catalysed by 3-hydroxyacyl-CoA dehydrogenase / enoyl-CoA hydratase / 3-hydroxybutyryl-CoA epimerase: fadJ.
Acetoacetyl-CoA => Acetyl-CoA. 2 Acetyl-CoA <=> CoA + Acetoacetyl-CoA (R00238, EC 2.3.1.16, 2.3.1.9). Catalysed by acetyl-CoA C-acetyltransferase: GLE_1971, GLE_5043; acetyl-CoA acyltransferase: GLE_2914.
